A KEGG organism pathway
Organism: Porphyrobacter sp. CACIAM 03H1 (Prokaryotes > Bacteria > Alphaproteobacteria > Porphyrobacter)
Projected from a reference pathway through KEGG orthologs, so not all of it need apply to this organism.
Only part of this genome's gene assignments is listed here.

## Reaction sequence 1 (genes listed for only part of it)
1. Lycopene <=> gamma-Carotene (R05341, EC 5.5.1.19). Catalysed by lycopene beta-cyclase: crtY (CBR61_05180).
2. gamma-Carotene <=> beta-Carotene (R03824, EC 5.5.1.19). Catalysed by lycopene beta-cyclase: crtY.
3. beta-Carotene => beta-Cryptoxanthin. Reaction R07558.
4. beta-Cryptoxanthin => Zeaxanthin. Reaction R07559.

## Further reactions
15-cis-Phytoene => all-trans-Phytofluene. 15-cis-Phytoene + Acceptor <=> all-trans-Phytofluene + Reduced acceptor (R09692, EC 1.3.99.28, 1.3.99.29, 1.3.99.31). Catalysed by phytoene desaturase: CBR61_05175.
all-trans-Phytofluene => all-trans-zeta-Carotene. all-trans-Phytofluene + Acceptor <=> all-trans-zeta-Carotene + Reduced acceptor (R04787, EC 1.3.99.28, 1.3.99.29, 1.3.99.31). Catalysed by phytoene desaturase: CBR61_05175.
all-trans-zeta-Carotene => all-trans-Neurosporene. all-trans-zeta-Carotene + Reduced acceptor + Oxygen <=> all-trans-Neurosporene + 2 H2O + Acceptor (R04798, EC 1.3.99.26, 1.3.99.28, 1.3.99.31). Catalysed by phytoene desaturase: CBR61_05175.
all-trans-Neurosporene => Lycopene. all-trans-Neurosporene + Reduced acceptor + Oxygen <=> Lycopene + Acceptor + 2 H2O (R04800, EC 1.3.99.26, 1.3.99.31). Catalysed by phytoene desaturase: CBR61_05175.
delta-Carotene <=> alpha-Carotene (R06962, EC 5.5.1.19). Catalysed by lycopene beta-cyclase: crtY.
all-trans-Neurosporene <=> beta-Zeacarotene (R04801, EC 5.5.1.19). Catalysed by lycopene beta-cyclase: crtY.
beta-Zeacarotene <=> 7,8-Dihydro-beta-carotene (R07856, EC 5.5.1.19). Catalysed by lycopene beta-cyclase: crtY.

Name of this pathway: Carotenoid biosynthesis - Porphyrobacter sp. CACIAM 03H1
KEGG pathway porc00906
Class: Metabolism > Metabolism of terpenoids and polyketides

## Modules complete in this genome
Zeaxanthin biosynthesis, lycopene => beta-carotene => zeaxanthin (M01045)
